# Biosynthesis of secondary metabolites - Pseudomonas asiatica (part 1 of 3)
KEGG pathway pasi01110
Organism: Pseudomonas asiatica (Prokaryotes > Bacteria > other Gammaproteobacteria > Pseudomonas)
The steps and any description are KEGG's general ones. This genome's genes are matched to them by orthology.
Only part of this genome's gene assignments is listed here.
Class: Pathway map

Valine/isoleucine biosynthesis, pyruvate => valine / 2-oxobutanoate => isoleucine (module M00019, complete in this genome)
(1) Pyruvate <=> (S)-2-Acetolactate. (S)-2-Acetolactate + CO2 <=> 2 Pyruvate (R00226, EC 2.2.1.6). Catalysed by acetolactate synthase I/II/III large subunit: LG197_00920, LG197_18760, LG197_25585, LG197_27480, LG197_28290; acetolactate synthase I/III small subunit: ilvN (LG197_00915).
(2) (S)-2-Acetolactate <=> 3-Hydroxy-3-methyl-2-oxobutanoic acid (R05071, EC 1.1.1.86). Catalysed by ketol-acid reductoisomerase: ilvC (LG197_00910).
(3) 3-Hydroxy-3-methyl-2-oxobutanoic acid <=> (R)-2,3-Dihydroxy-3-methylbutanoate. (R)-2,3-Dihydroxy-3-methylbutanoate + NADP+ <=> 3-Hydroxy-3-methyl-2-oxobutanoic acid + NADPH + H+ (R04440, EC 1.1.1.86). Catalysed by ketol-acid reductoisomerase: ilvC.
  Alternative to steps 2-3: (S)-2-Acetolactate => (R)-2,3-Dihydroxy-3-methylbutanoate. (R)-2,3-Dihydroxy-3-methylbutanoate + NADP+ <=> (S)-2-Acetolactate + NADPH + H+ (R04439, EC 1.1.1.86). Catalysed by ketol-acid reductoisomerase: ilvC.
(4) (R)-2,3-Dihydroxy-3-methylbutanoate <=> 3-Methyl-2-oxobutanoic acid. (R)-2,3-Dihydroxy-3-methylbutanoate <=> 3-Methyl-2-oxobutanoic acid + H2O (R04441, EC 4.2.1.9). Catalysed by dihydroxy-acid dehydratase: ilvD (LG197_03350).
(5) 3-Methyl-2-oxobutanoic acid <=> L-Valine. L-Valine + 2-Oxoglutarate <=> 3-Methyl-2-oxobutanoic acid + L-Glutamate (R01214, EC 2.6.1.42). Catalysed by branched-chain amino acid aminotransferase: LG197_18405.
(6) New starting compound: 2-Oxobutanoate <=> (S)-2-Aceto-2-hydroxybutanoate. Pyruvate + 2-Oxobutanoate <=> (S)-2-Aceto-2-hydroxybutanoate + CO2 (R08648, EC 2.2.1.6). Catalysed by acetolactate synthase I/II/III large subunit: LG197_00920, LG197_18760, LG197_25585, LG197_27480, LG197_28290; acetolactate synthase I/III small subunit: ilvN.
(7) (S)-2-Aceto-2-hydroxybutanoate <=> (R)-3-Hydroxy-3-methyl-2-oxopentanoate (R05069, EC 1.1.1.86). Catalysed by ketol-acid reductoisomerase: ilvC.
(8) (R)-3-Hydroxy-3-methyl-2-oxopentanoate <=> (R)-2,3-Dihydroxy-3-methylpentanoate. (R)-2,3-Dihydroxy-3-methylpentanoate + NADP+ <=> (R)-3-Hydroxy-3-methyl-2-oxopentanoate + NADPH + H+ (R05068, EC 1.1.1.86). Catalysed by ketol-acid reductoisomerase: ilvC.
(9) (R)-2,3-Dihydroxy-3-methylpentanoate <=> (S)-3-Methyl-2-oxopentanoic acid. (R)-2,3-Dihydroxy-3-methylpentanoate <=> (S)-3-Methyl-2-oxopentanoic acid + H2O (R05070, EC 4.2.1.9). Catalysed by dihydroxy-acid dehydratase: ilvD.
(10) (S)-3-Methyl-2-oxopentanoic acid <=> L-Isoleucine. L-Isoleucine + 2-Oxoglutarate <=> (S)-3-Methyl-2-oxopentanoic acid + L-Glutamate (R02199, EC 2.6.1.42). Catalysed by branched-chain amino acid aminotransferase: LG197_18405.

Histidine biosynthesis, PRPP => histidine (module M00026, complete in this genome)
(1) 5-Phospho-alpha-D-ribose 1-diphosphate <=> 1-(5-Phospho-D-ribosyl)-ATP. 1-(5-Phospho-D-ribosyl)-ATP + Diphosphate <=> ATP + 5-Phospho-alpha-D-ribose 1-diphosphate (R01071, EC 2.4.2.17). Catalysed by ATP phosphoribosyltransferase: hisG (LG197_10165).
(2) 1-(5-Phospho-D-ribosyl)-ATP <=> Phosphoribosyl-AMP. 1-(5-Phospho-D-ribosyl)-ATP + H2O <=> Phosphoribosyl-AMP + Diphosphate (R04035, EC 3.6.1.31). Catalysed by phosphoribosyl-ATP pyrophosphohydrolase: LG197_02765.
(3) Phosphoribosyl-AMP <=> 5-(5-Phospho-D-ribosylaminoformimino)-1-(5-phosphoribosyl)-imidazole-4-carboxamide. Phosphoribosyl-AMP + H2O <=> 5-(5-Phospho-D-ribosylaminoformimino)-1-(5-phosphoribosyl)-imidazole-4-carboxamide (R04037, EC 3.5.4.19). Catalysed by phosphoribosyl-AMP cyclohydrolase: hisI (LG197_02760).
(4) 5-(5-Phospho-D-ribosylaminoformimino)-1-(5-phosphoribosyl)-imidazole-4-carboxamide <=> N-(5'-Phospho-D-1'-ribulosylformimino)-5-amino-1-(5''-phospho-D-ribosyl)-4-imidazolecarboxamide (R04640, EC 5.3.1.16). Catalysed by phosphoribosylformimino-5-aminoimidazole carboxamide ribotide isomerase: hisA (LG197_06570).
(5) N-(5'-Phospho-D-1'-ribulosylformimino)-5-amino-1-(5''-phospho-D-ribosyl)-4-imidazolecarboxamide <=> D-erythro-1-(Imidazol-4-yl)glycerol 3-phosphate. N-(5'-Phospho-D-1'-ribulosylformimino)-5-amino-1-(5''-phospho-D-ribosyl)-4-imidazolecarboxamide + L-Glutamine <=> D-erythro-1-(Imidazol-4-yl)glycerol 3-phosphate + 1-(5'-Phosphoribosyl)-5-amino-4-imidazolecarboxamide + L-Glutamate (R04558, EC 4.3.2.10). Catalysed by imidazole glycerol-phosphate synthase subunit HisF: hisF (LG197_06575); imidazole glycerol-phosphate synthase subunit HisH: hisH (LG197_06560).
(6) D-erythro-1-(Imidazol-4-yl)glycerol 3-phosphate <=> 3-(Imidazol-4-yl)-2-oxopropyl phosphate. D-erythro-1-(Imidazol-4-yl)glycerol 3-phosphate <=> 3-(Imidazol-4-yl)-2-oxopropyl phosphate + H2O (R03457, EC 4.2.1.19). Catalysed by imidazoleglycerol-phosphate dehydratase: hisB (LG197_06555).
(7) 3-(Imidazol-4-yl)-2-oxopropyl phosphate <=> L-Histidinol phosphate. L-Histidinol phosphate + 2-Oxoglutarate <=> 3-(Imidazol-4-yl)-2-oxopropyl phosphate + L-Glutamate (R03243, EC 2.6.1.9). Catalysed by histidinol-phosphate aminotransferase: hisC (LG197_10175).
(8) L-Histidinol phosphate <=> L-Histidinol. L-Histidinol phosphate + H2O <=> L-Histidinol + Orthophosphate (R03013, EC 3.1.3.15). Catalysed by histidinol-phosphatase: hisN (LG197_19425); histidinol-phosphatase: LG197_03455, LG197_11710.
(9) L-Histidinol <=> L-Histidinal. L-Histidinol + NAD+ <=> L-Histidinal + NADH + H+ (R03012, EC 1.1.1.23). Catalysed by histidinol dehydrogenase: hisD (LG197_10170).
(10) L-Histidinal <=> L-Histidine. L-Histidinal + H2O + NAD+ <=> L-Histidine + NADH + H+ (R01163, EC 1.1.1.23). Catalysed by histidinol dehydrogenase: hisD.

Heme biosynthesis, plants and bacteria, glutamate => heme (module M00121, complete in this genome)
(1) L-Glutamate <=> L-Glutamyl-tRNA(Glu). tRNA(Glu) + L-Glutamate + ATP <=> L-Glutamyl-tRNA(Glu) + Diphosphate + AMP (R05578, EC 6.1.1.17). Catalysed by glutamyl-tRNA synthetase: gltX (LG197_12780).
(2) L-Glutamyl-tRNA(Glu) <=> (S)-4-Amino-5-oxopentanoate. L-Glutamyl-tRNA(Glu) + NADPH + H+ <=> (S)-4-Amino-5-oxopentanoate + tRNA(Glu) + NADP+ (R04109, EC 1.2.1.70). Catalysed by glutamyl-tRNA reductase: hemA (LG197_09105).
(3) (S)-4-Amino-5-oxopentanoate <=> 5-Aminolevulinate. 5-Aminolevulinate <=> (S)-4-Amino-5-oxopentanoate (R02272, EC 5.4.3.8). Catalysed by glutamate-1-semialdehyde 2,1-aminomutase: hemL (LG197_01605).
(4) 5-Aminolevulinate <=> Porphobilinogen. 2 5-Aminolevulinate <=> Porphobilinogen + 2 H2O (R00036, EC 4.2.1.24). Catalysed by porphobilinogen synthase: hemB (LG197_20575).
(5) Porphobilinogen <=> Hydroxymethylbilane. 4 Porphobilinogen + H2O <=> Hydroxymethylbilane + 4 Ammonia (R00084, EC 2.5.1.61). Catalysed by hydroxymethylbilane synthase: hemC (LG197_05965).
(6) Hydroxymethylbilane <=> Uroporphyrinogen III. Hydroxymethylbilane <=> Uroporphyrinogen III + H2O (R03165, EC 4.2.1.75). Catalysed by uroporphyrinogen-III synthase: LG197_05970.
(7) Uroporphyrinogen III <=> Coproporphyrinogen III. Uroporphyrinogen III <=> Coproporphyrinogen III + 4 CO2 (R03197, EC 4.1.1.37). Catalysed by uroporphyrinogen decarboxylase: hemE (LG197_03075).
(8) Coproporphyrinogen III <=> Protoporphyrinogen IX. Coproporphyrinogen III + Oxygen <=> Protoporphyrinogen IX + 2 CO2 + 2 H2O (R03220, EC 1.3.3.3). Catalysed by coproporphyrinogen III oxidase: hemF (LG197_05310). Alternatively: Coproporphyrinogen III + 2 S-Adenosyl-L-methionine <=> Protoporphyrinogen IX + 2 CO2 + 2 L-Methionine + 2 5'-Deoxyadenosine (R06895, EC 1.3.98.3). Catalysed by oxygen-independent coproporphyrinogen III oxidase: hemN (LG197_24970).
(9) Protoporphyrinogen IX => Protoporphyrin. Protoporphyrinogen IX + 3 Acceptor <=> Protoporphyrin + 3 Reduced acceptor (R12605, EC 1.3.99.-). Catalysed by protoporphyrinogen IX oxidase: hemJ (LG197_07290).
(10) Protoporphyrin <=> Heme. Protoporphyrin + Fe2+ <=> Heme + 2 H+ (R00310, EC 4.98.1.1). Catalysed by protoporphyrin/coproporphyrin ferrochelatase: hemH (LG197_09165).

Riboflavin biosynthesis, plants and bacteria, GTP => riboflavin/FMN/FAD (module M00125, complete in this genome)
(1) GTP <=> 2,5-Diamino-6-(5-phospho-D-ribosylamino)pyrimidin-4(3H)-one. GTP + 4 H2O <=> Formate + 2,5-Diamino-6-(5-phospho-D-ribosylamino)pyrimidin-4(3H)-one + 2 Orthophosphate (R00425, EC 3.5.4.25). Catalysed by GTP cyclohydrolase II: ribA (LG197_07795); 3,4-dihydroxy 2-butanone 4-phosphate synthase / GTP cyclohydrolase II: ribB (LG197_07765), LG197_21940.
(2) 2,5-Diamino-6-(5-phospho-D-ribosylamino)pyrimidin-4(3H)-one <=> 5-Amino-6-(5'-phosphoribosylamino)uracil. 2,5-Diamino-6-(5-phospho-D-ribosylamino)pyrimidin-4(3H)-one + H2O <=> 5-Amino-6-(5'-phosphoribosylamino)uracil + Ammonia (R03459, EC 3.5.4.26). Catalysed by diaminohydroxyphosphoribosylaminopyrimidine deaminase / 5-amino-6-(5-phosphoribosylamino)uracil reductase: ribD (LG197_07755).
(3) 5-Amino-6-(5'-phosphoribosylamino)uracil <=> 5-Amino-6-(5'-phospho-D-ribitylamino)uracil. 5-Amino-6-(5'-phospho-D-ribitylamino)uracil + NADP+ <=> 5-Amino-6-(5'-phosphoribosylamino)uracil + NADPH + H+ (R03458, EC 1.1.1.193). Catalysed by diaminohydroxyphosphoribosylaminopyrimidine deaminase / 5-amino-6-(5-phosphoribosylamino)uracil reductase: ribD.
(4) 5-Amino-6-(5'-phospho-D-ribitylamino)uracil <=> 5-Amino-6-(1-D-ribitylamino)uracil. 5-Amino-6-(5'-phospho-D-ribitylamino)uracil + H2O <=> 5-Amino-6-(1-D-ribitylamino)uracil + Orthophosphate (R07280, EC 3.1.3.104). Catalysed by FMN hydrolase / 5-amino-6-(5-phospho-D-ribitylamino)uracil phosphatase: LG197_03915.
(5) New starting compound: D-Ribulose 5-phosphate <=> L-3,4-Dihydroxybutan-2-one 4-phosphate. D-Ribulose 5-phosphate <=> L-3,4-Dihydroxybutan-2-one 4-phosphate + Formate (R07281, EC 4.1.99.12). Catalysed by 3,4-dihydroxy 2-butanone 4-phosphate synthase: ribB (LG197_07825); 3,4-dihydroxy 2-butanone 4-phosphate synthase / GTP cyclohydrolase II: ribB, LG197_21940.
(6) 5-Amino-6-(1-D-ribitylamino)uracil + L-3,4-Dihydroxybutan-2-one 4-phosphate <=> 6,7-Dimethyl-8-(D-ribityl)lumazine. 5-Amino-6-(1-D-ribitylamino)uracil + L-3,4-Dihydroxybutan-2-one 4-phosphate <=> 6,7-Dimethyl-8-(D-ribityl)lumazine + 2 H2O + Orthophosphate (R04457, EC 2.5.1.78). Catalysed by 6,7-dimethyl-8-ribityllumazine synthase: ribE (LG197_07770).
(7) 6,7-Dimethyl-8-(D-ribityl)lumazine <=> Riboflavin. 2 6,7-Dimethyl-8-(D-ribityl)lumazine <=> Riboflavin + 5-Amino-6-(1-D-ribitylamino)uracil (R00066, EC 2.5.1.9). Catalysed by riboflavin synthase: LG197_07760, LG197_20560.
(8) Riboflavin <=> FMN. ATP + Riboflavin <=> ADP + FMN (R00549, EC 2.7.1.26). Catalysed by riboflavin kinase / FMN adenylyltransferase: ribF (LG197_08225).
(9) FMN <=> FAD. ATP + FMN <=> Diphosphate + FAD (R00161, EC 2.7.7.2). Catalysed by riboflavin kinase / FMN adenylyltransferase: ribF.

Ubiquinone biosynthesis, prokaryotes, chorismate (+ polyprenyl-PP) => ubiquinol (module M00117, complete in this genome)
(1) Chorismate <=> 4-Hydroxybenzoate. 4-Hydroxybenzoate + Pyruvate <=> Chorismate (R01302, EC 4.1.3.40). Catalysed by chorismate lyase: LG197_04430.
(2) 4-Hydroxybenzoate + all-trans-Polyprenyl diphosphate <=> 4-Hydroxy-3-polyprenylbenzoate. all-trans-Polyprenyl diphosphate + 4-Hydroxybenzoate <=> 4-Hydroxy-3-polyprenylbenzoate + Diphosphate (R05000, EC 2.5.1.39). Catalysed by 4-hydroxybenzoate polyprenyltransferase: ubiA (LG197_04435).
(3) 4-Hydroxy-3-polyprenylbenzoate <=> 2-Polyprenylphenol. 2-Polyprenylphenol + CO2 <=> 4-Hydroxy-3-polyprenylbenzoate (R04985, EC 4.1.1.98). Catalysed by 4-hydroxy-3-polyprenylbenzoate decarboxylase: ubiD (LG197_03825); flavin prenyltransferase: ubiX (LG197_07920).
(4) 2-Polyprenylphenol <=> 2-Polyprenyl-6-hydroxyphenol. 2-Polyprenylphenol + NADPH + H+ + Oxygen <=> 2-Polyprenyl-6-hydroxyphenol + NADP+ + H2O (R08768, EC 1.14.13.240). Catalysed by 2-polyprenylphenol 6-hydroxylase: LG197_03735.
(5) 2-Polyprenyl-6-hydroxyphenol <=> 2-Polyprenyl-6-methoxyphenol. 2-Polyprenyl-6-hydroxyphenol + S-Adenosyl-L-methionine <=> 2-Polyprenyl-6-methoxyphenol + S-Adenosyl-L-homocysteine (R08769, EC 2.1.1.222). Catalysed by 2-polyprenyl-6-hydroxyphenyl methylase / 3-demethylubiquinone-9 3-methyltransferase: ubiG (LG197_11930).
(6) 2-Polyprenyl-6-methoxyphenol <=> 2-Methoxy-6-all-trans-polyprenyl-1,4-benzoquinol. 2-Polyprenyl-6-methoxyphenol + Oxygen <=> 2-Methoxy-6-all-trans-polyprenyl-1,4-benzoquinol + H2O (R12658, EC 1.14.13.-). Catalysed by 2-octaprenyl-6-methoxyphenol hydroxylase: ubiH (LG197_03745).
(7) 2-Methoxy-6-all-trans-polyprenyl-1,4-benzoquinol <=> 5-Methoxy-2-methyl-3-(all-trans-polyprenyl)benzene-1,4-diol. S-Adenosyl-L-methionine + 2-Methoxy-6-all-trans-polyprenyl-1,4-benzoquinol <=> S-Adenosyl-L-homocysteine + 5-Methoxy-2-methyl-3-(all-trans-polyprenyl)benzene-1,4-diol (R09737, EC 2.1.1.201). Catalysed by demethylmenaquinone methyltransferase / 2-methoxy-6-polyprenyl-1,4-benzoquinol methylase: ubiE (LG197_02745).
(8) 5-Methoxy-2-methyl-3-(all-trans-polyprenyl)benzene-1,4-diol <=> 3-Demethylubiquinol. 5-Methoxy-2-methyl-3-(all-trans-polyprenyl)benzene-1,4-diol + Reduced acceptor + Oxygen <=> 3-Demethylubiquinol + Acceptor + H2O (R12067, EC 1.14.99.60). Catalysed by 3-demethoxyubiquinol 3-hydroxylase: coq7 (LG197_07270).
(9) 3-Demethylubiquinol <=> Ubiquinol. S-Adenosyl-L-methionine + 3-Demethylubiquinol <=> S-Adenosyl-L-homocysteine + Ubiquinol (R12657, EC 2.1.1.64). Catalysed by 2-polyprenyl-6-hydroxyphenyl methylase / 3-demethylubiquinone-9 3-methyltransferase: ubiG.

Siroheme biosynthesis, glutamyl-tRNA => siroheme (module M00846, complete in this genome)
(1) L-Glutamyl-tRNA(Glu) <=> (S)-4-Amino-5-oxopentanoate. Reaction R04109 (hemA), as in step 2 of module M00121.
(2) (S)-4-Amino-5-oxopentanoate <=> 5-Aminolevulinate. Reaction R02272 (hemL), as in step 3 of module M00121.
(3) 5-Aminolevulinate <=> Porphobilinogen. Reaction R00036 (hemB), as in step 4 of module M00121.
(4) Porphobilinogen <=> Hydroxymethylbilane. Reaction R00084 (hemC), as in step 5 of module M00121.
(5) Hydroxymethylbilane <=> Uroporphyrinogen III. Reaction R03165 (LG197_05970), as in step 6 of module M00121.
(6) Uroporphyrinogen III <=> Precorrin 2. 2 S-Adenosyl-L-methionine + Uroporphyrinogen III <=> 2 S-Adenosyl-L-homocysteine + Precorrin 2 (R03194, EC 2.1.1.107). Catalysed by uroporphyrin-III C-methyltransferase / precorrin-2 dehydrogenase / sirohydrochlorin ferrochelatase: cysG (LG197_23715); uroporphyrin-III C-methyltransferase: cobA (LG197_13290); uroporphyrin-III C-methyltransferase: LG197_05975.
(7) Precorrin 2 <=> Sirohydrochlorin. Precorrin 2 + NAD+ <=> Sirohydrochlorin + NADH + H+ (R03947, EC 1.3.1.76). Catalysed by uroporphyrin-III C-methyltransferase / precorrin-2 dehydrogenase / sirohydrochlorin ferrochelatase: cysG.
(8) Sirohydrochlorin <=> Siroheme. Siroheme + 2 H+ <=> Fe2+ + Sirohydrochlorin (R02864, EC 4.99.1.4). Catalysed by uroporphyrin-III C-methyltransferase / precorrin-2 dehydrogenase / sirohydrochlorin ferrochelatase: cysG.

Shikimate pathway, phosphoenolpyruvate + erythrose-4P => chorismate (module M00022, complete in this genome)
(1) Phosphoenolpyruvate + D-Erythrose 4-phosphate <=> 2-Dehydro-3-deoxy-D-arabino-heptonate 7-phosphate. Phosphoenolpyruvate + D-Erythrose 4-phosphate + H2O <=> 2-Dehydro-3-deoxy-D-arabino-heptonate 7-phosphate + Orthophosphate (R01826, EC 2.5.1.54). Catalysed by 3-deoxy-7-phosphoheptulonate synthase: LG197_12445, LG197_14390, LG197_18730.
(2) 2-Dehydro-3-deoxy-D-arabino-heptonate 7-phosphate <=> 3-Dehydroquinate. 2-Dehydro-3-deoxy-D-arabino-heptonate 7-phosphate <=> 3-Dehydroquinate + Orthophosphate (R03083, EC 4.2.3.4). Catalysed by 3-dehydroquinate synthase: aroB (LG197_03095).
(3) 3-Dehydroquinate <=> 3-Dehydroshikimate. 3-Dehydroquinate <=> 3-Dehydroshikimate + H2O (R03084, EC 4.2.1.10). Catalysed by 3-dehydroquinate dehydratase II: aroQ (LG197_07990), aroQ (LG197_14825).
(4) 3-Dehydroshikimate <=> Shikimate. Shikimate + NADP+ <=> 3-Dehydroshikimate + NADPH + H+ (R02413, EC 1.1.1.25). Catalysed by shikimate dehydrogenase: aroE (LG197_05315), aroE (LG197_16915), LG197_21765.
(5) Shikimate <=> Shikimate 3-phosphate. ATP + Shikimate <=> ADP + Shikimate 3-phosphate (R02412, EC 2.7.1.71). Catalysed by shikimate kinase: aroK (LG197_03100).
(6) Shikimate 3-phosphate <=> 5-O-(1-Carboxyvinyl)-3-phosphoshikimate. Phosphoenolpyruvate + Shikimate 3-phosphate <=> Orthophosphate + 5-O-(1-Carboxyvinyl)-3-phosphoshikimate (R03460, EC 2.5.1.19). Catalysed by cyclohexadieny/prephenate dehydrogenase / 3-phosphoshikimate 1-carboxyvinyltransferase: LG197_11955.
(7) 5-O-(1-Carboxyvinyl)-3-phosphoshikimate <=> Chorismate. 5-O-(1-Carboxyvinyl)-3-phosphoshikimate <=> Chorismate + Orthophosphate (R01714, EC 4.2.3.5). Catalysed by chorismate synthase: aroC (LG197_12265).

Tryptophan biosynthesis, chorismate => tryptophan (module M00023, complete in this genome)
(1) Chorismate <=> Anthranilate. Chorismate + Ammonia <=> Anthranilate + Pyruvate + H2O (R00985, EC 4.1.3.27). Catalysed by anthranilate synthase component I: trpE (LG197_07225); anthranilate synthase component II: LG197_07235. Alternatively: Chorismate + L-Glutamine <=> Anthranilate + Pyruvate + L-Glutamate (R00986, EC 4.1.3.27). Catalysed by anthranilate synthase component I: trpE; anthranilate synthase component II: LG197_07235.
(2) Anthranilate <=> N-(5-Phospho-D-ribosyl)anthranilate. N-(5-Phospho-D-ribosyl)anthranilate + Diphosphate <=> Anthranilate + 5-Phospho-alpha-D-ribose 1-diphosphate (R01073, EC 2.4.2.18). Catalysed by anthranilate phosphoribosyltransferase: trpD (LG197_07240).
(3) N-(5-Phospho-D-ribosyl)anthranilate <=> 1-(2-Carboxyphenylamino)-1-deoxy-D-ribulose 5-phosphate (R03509, EC 5.3.1.24). Catalysed by phosphoribosylanthranilate isomerase: LG197_12890.
(4) 1-(2-Carboxyphenylamino)-1-deoxy-D-ribulose 5-phosphate <=> Indoleglycerol phosphate. 1-(2-Carboxyphenylamino)-1-deoxy-D-ribulose 5-phosphate <=> Indoleglycerol phosphate + CO2 + H2O (R03508, EC 4.1.1.48). Catalysed by indole-3-glycerol phosphate synthase: trpC (LG197_07245).
(5) Indoleglycerol phosphate <=> L-Tryptophan. L-Serine + Indoleglycerol phosphate <=> L-Tryptophan + D-Glyceraldehyde 3-phosphate + H2O (R02722, EC 4.2.1.20). Catalysed by tryptophan synthase alpha chain: trpA (LG197_05355); tryptophan synthase beta chain: trpB (LG197_05360).

Glyoxylate cycle (module M00012, complete in this genome)
(1) Acetyl-CoA + Oxaloacetate <=> Citrate. Citrate + CoA <=> Acetyl-CoA + H2O + Oxaloacetate (R00351, EC 2.3.3.1, 2.3.3.5). Catalysed by citrate synthase: gltA (LG197_24660); 2-methylcitrate synthase: prpC (LG197_14445).
(2) Citrate <=> cis-Aconitate. Citrate <=> cis-Aconitate + H2O (R01325, EC 4.2.1.3). Catalysed by aconitate hydratase 2 / 2-methylisocitrate dehydratase: acnB (LG197_14465); aconitate hydratase A / 2-methylisocitrate dehydratase: acnA (LG197_13445).
(3) cis-Aconitate <=> Isocitrate. Isocitrate <=> cis-Aconitate + H2O (R01900, EC 4.2.1.3). Catalysed by aconitate hydratase 2 / 2-methylisocitrate dehydratase: acnB; aconitate hydratase A / 2-methylisocitrate dehydratase: acnA.
(4) Isocitrate <=> Glyoxylate. Isocitrate <=> Succinate + Glyoxylate (R00479, EC 4.1.3.1). Catalysed by isocitrate/methylisocitrate lyase: aceA (LG197_24250).
(5) Acetyl-CoA + Glyoxylate <=> (S)-Malate. (S)-Malate + CoA <=> Acetyl-CoA + H2O + Glyoxylate (R00472, EC 2.3.3.9). Catalysed by malate synthase: LG197_06915, LG197_21660.
(6) (S)-Malate <=> Oxaloacetate. (S)-Malate + NAD+ <=> Oxaloacetate + NADH + H+ (R00342, EC 1.1.1.37). Catalysed by malate dehydrogenase: LG197_08485.

Threonine biosynthesis, aspartate => homoserine => threonine (module M00018, complete in this genome)
(1) L-Aspartate <=> 4-Phospho-L-aspartate. ATP + L-Aspartate <=> ADP + 4-Phospho-L-aspartate (R00480, EC 2.7.2.4). Catalysed by aspartate kinase: LG197_25850.
(2) 4-Phospho-L-aspartate <=> L-Aspartate 4-semialdehyde. L-Aspartate 4-semialdehyde + Orthophosphate + NADP+ <=> 4-Phospho-L-aspartate + NADPH + H+ (R02291, EC 1.2.1.11). Catalysed by aspartate-semialdehyde dehydrogenase: asd (LG197_12870).
(3) L-Aspartate 4-semialdehyde <=> L-Homoserine. L-Homoserine + NAD+ <=> L-Aspartate 4-semialdehyde + NADH + H+ (R01773, EC 1.1.1.3). Catalysed by homoserine dehydrogenase: LG197_08530, LG197_10735. Alternatively: L-Homoserine + NADP+ <=> L-Aspartate 4-semialdehyde + NADPH + H+ (R01775, EC 1.1.1.3). Catalysed by homoserine dehydrogenase: LG197_08530, LG197_10735.
(4) L-Homoserine <=> O-Phospho-L-homoserine. ATP + L-Homoserine <=> ADP + O-Phospho-L-homoserine (R01771, EC 2.7.1.39). Catalysed by homoserine kinase type II: LG197_05555.
(5) O-Phospho-L-homoserine <=> L-Threonine. O-Phospho-L-homoserine + H2O <=> L-Threonine + Orthophosphate (R01466, EC 4.2.3.1). Catalysed by threonine synthase: LG197_08520, thrC (LG197_10740).

Leucine biosynthesis, 2-oxoisovalerate => 2-oxoisocaproate (module M00432, complete in this genome)
(1) 3-Methyl-2-oxobutanoic acid + Acetyl-CoA <=> alpha-Isopropylmalate. alpha-Isopropylmalate + CoA <=> Acetyl-CoA + 3-Methyl-2-oxobutanoic acid + H2O (R01213, EC 2.3.3.13). Catalysed by 2-isopropylmalate synthase: leuA (LG197_10455), leuA (LG197_16820).
(2) alpha-Isopropylmalate <=> (2R,3S)-3-Isopropylmalate. alpha-Isopropylmalate <=> 2-Isopropylmaleate + H2O (R03968, EC 4.2.1.33). Catalysed by 3-isopropylmalate/(R)-2-methylmalate dehydratase large subunit: leuC (LG197_12850); 3-isopropylmalate/(R)-2-methylmalate dehydratase small subunit: leuD (LG197_12855), LG197_18965. Then: (2R,3S)-3-Isopropylmalate <=> 2-Isopropylmaleate + H2O (R04001, EC 4.2.1.33). Catalysed by 3-isopropylmalate/(R)-2-methylmalate dehydratase large subunit: leuC; 3-isopropylmalate/(R)-2-methylmalate dehydratase small subunit: leuD, LG197_18965.
(3) (2R,3S)-3-Isopropylmalate => 4-Methyl-2-oxopentanoate. (2R,3S)-3-Isopropylmalate + NAD+ <=> (2S)-2-Isopropyl-3-oxosuccinate + NADH + H+ (R04426, EC 1.1.1.85). Catalysed by 3-isopropylmalate dehydrogenase: leuB (LG197_12865). Then: 4-Methyl-2-oxopentanoate + CO2 <=> (2S)-2-Isopropyl-3-oxosuccinate (R01652). Non-enzymatic.

dTDP-L-Rha biosynthesis, Glc-1P => dTDP-L-Rha (module M00793, complete in this genome)
(1) D-Glucose 1-phosphate <=> dTDP-glucose. dTTP + D-Glucose 1-phosphate <=> Diphosphate + dTDP-glucose (R02328, EC 2.7.7.24). Catalysed by glucose-1-phosphate thymidylyltransferase: rfbA (LG197_12020).
(2) dTDP-glucose <=> dTDP-4-oxo-6-deoxy-D-glucose. dTDP-glucose <=> dTDP-4-oxo-6-deoxy-D-glucose + H2O (R06513, EC 4.2.1.46). Catalysed by dTDP-glucose 4,6-dehydratase: rfbB (LG197_12030).
(3) dTDP-4-oxo-6-deoxy-D-glucose <=> dTDP-4-dehydro-beta-L-rhamnose (R06514, EC 5.1.3.13). Catalysed by dTDP-4-dehydrorhamnose 3,5-epimerase: rfbC (LG197_06425), rfbC (LG197_12015).
(4) dTDP-4-dehydro-beta-L-rhamnose <=> dTDP-L-rhamnose. dTDP-L-rhamnose + NADP+ <=> dTDP-4-dehydro-beta-L-rhamnose + NADPH + H+ (R02777, EC 1.1.1.133). Catalysed by dTDP-4-dehydrorhamnose reductase: LG197_07685, rfbD (LG197_12025).

Phenylalanine biosynthesis, chorismate => phenylpyruvate => phenylalanine (module M00024, complete in this genome)
(1) Chorismate <=> Prephenate (R01715, EC 5.4.99.5). Catalysed by chorismate mutase / prephenate dehydratase: pheA (LG197_11950).
(2) Prephenate <=> Phenylpyruvate. Prephenate <=> Phenylpyruvate + H2O + CO2 (R01373, EC 4.2.1.51). Catalysed by chorismate mutase / prephenate dehydratase: pheA.
(3) Phenylpyruvate <=> L-Phenylalanine. L-Phenylalanine + 2-Oxoglutarate <=> Phenylpyruvate + L-Glutamate (R00694, EC 2.6.1.57, 2.6.1.9). Catalysed by histidinol-phosphate aminotransferase: hisC; aromatic-amino-acid transaminase: LG197_12760, LG197_21015.

Tyrosine biosynthesis, chorismate => arogenate => tyrosine (module M00040, complete in this genome)
(1) Chorismate <=> Prephenate. Reaction R01715 (pheA), as in step 1 of module M00024.
(2) Prephenate <=> L-Arogenate. Oxaloacetate + L-Arogenate <=> L-Aspartate + Prephenate (R01731, EC 2.6.1.57). Catalysed by aromatic-amino-acid transaminase: LG197_12760, LG197_21015.
(3) L-Arogenate <=> L-Tyrosine. L-Arogenate + NAD+ <=> L-Tyrosine + CO2 + NADH + H+ (R00732, EC 1.3.1.43). Catalysed by cyclohexadieny/prephenate dehydrogenase / 3-phosphoshikimate 1-carboxyvinyltransferase: LG197_11955.

Cysteine biosynthesis, serine => cysteine (module M00021, complete in this genome)
(1) L-Serine <=> O-Acetyl-L-serine. L-Serine + Acetyl-CoA <=> O-Acetyl-L-serine + CoA (R00586, EC 2.3.1.30). Catalysed by serine O-acetyltransferase: LG197_06240, cysE (LG197_09730), LG197_19535.
(2) O-Acetyl-L-serine + Hydrogen sulfide <=> L-Cysteine. O-Acetyl-L-serine + Hydrogen sulfide <=> L-Cysteine + Acetate (R00897, EC 2.5.1.47). Catalysed by cysteine synthase: cysK (LG197_26485).

C5 isoprenoid biosynthesis, non-mevalonate pathway (module M00096, partly present)
(1) D-Glyceraldehyde 3-phosphate + Pyruvate <=> 1-Deoxy-D-xylulose 5-phosphate. Pyruvate + D-Glyceraldehyde 3-phosphate <=> 1-Deoxy-D-xylulose 5-phosphate + CO2 (R05636, EC 2.2.1.7). Catalysed by 1-deoxy-D-xylulose-5-phosphate synthase: dxs (LG197_07810).
(2) 1-Deoxy-D-xylulose 5-phosphate <=> 2-C-Methyl-D-erythritol 4-phosphate. 2-C-Methyl-D-erythritol 4-phosphate + NADP+ <=> 1-Deoxy-D-xylulose 5-phosphate + NADPH + H+ (R05688, EC 1.1.1.267). Catalysed by 1-deoxy-D-xylulose-5-phosphate reductoisomerase: ispC (LG197_11100).
(3) 2-C-Methyl-D-erythritol 4-phosphate <=> 4-(Cytidine 5'-diphospho)-2-C-methyl-D-erythritol. 2-C-Methyl-D-erythritol 4-phosphate + CTP <=> 4-(Cytidine 5'-diphospho)-2-C-methyl-D-erythritol + Diphosphate (R05633, EC 2.7.7.60). Catalysed by 2-C-methyl-D-erythritol 4-phosphate cytidylyltransferase: ispD (LG197_11180).
(4) 4-(Cytidine 5'-diphospho)-2-C-methyl-D-erythritol <=> 2-Phospho-4-(cytidine 5'-diphospho)-2-C-methyl-D-erythritol. 4-(Cytidine 5'-diphospho)-2-C-methyl-D-erythritol + ATP <=> 2-Phospho-4-(cytidine 5'-diphospho)-2-C-methyl-D-erythritol + ADP (R05634, EC 2.7.1.148). Catalysed by 4-diphosphocytidyl-2-C-methyl-D-erythritol kinase: ispE (LG197_09050).
(5) 2-Phospho-4-(cytidine 5'-diphospho)-2-C-methyl-D-erythritol <=> 2-C-Methyl-D-erythritol 2,4-cyclodiphosphate. 2-Phospho-4-(cytidine 5'-diphospho)-2-C-methyl-D-erythritol <=> 2-C-Methyl-D-erythritol 2,4-cyclodiphosphate + CMP (R05637, EC 4.6.1.12). Catalysed by 2-C-methyl-D-erythritol 2,4-cyclodiphosphate synthase: ispF (LG197_11200).
(6) 2-C-Methyl-D-erythritol 2,4-cyclodiphosphate <=> 1-Hydroxy-2-methyl-2-butenyl 4-diphosphate. 2-C-Methyl-D-erythritol 2,4-cyclodiphosphate + 2 Reduced ferredoxin <=> 1-Hydroxy-2-methyl-2-butenyl 4-diphosphate + H2O + 2 Oxidized ferredoxin (R08689, EC 1.17.7.1). Catalysed by (E)-4-hydroxy-3-methylbut-2-enyl-diphosphate synthase: ispG (LG197_09795). Alternatively: 1-Hydroxy-2-methyl-2-butenyl 4-diphosphate + H2O + Oxidized flavodoxin <=> 2-C-Methyl-D-erythritol 2,4-cyclodiphosphate + Reduced flavodoxin (R10859, EC 1.17.7.3). Catalysed by (E)-4-hydroxy-3-methylbut-2-enyl-diphosphate synthase: ispG.
(7) 1-Hydroxy-2-methyl-2-butenyl 4-diphosphate <=> Isopentenyl diphosphate. 1-Hydroxy-2-methyl-2-butenyl 4-diphosphate + 2 Reduced ferredoxin + 2 H+ <=> Isopentenyl diphosphate + 2 Oxidized ferredoxin + H2O (R05884, EC 1.17.7.4). Catalysed by 4-hydroxy-3-methylbut-2-en-1-yl diphosphate reductase: ispH (LG197_08245).
(8) Isopentenyl diphosphate <=> Dimethylallyl diphosphate. Reaction R01123.

Lysine biosynthesis, DAP aminotransferase pathway, aspartate => lysine (module M00527, partly present)
(1) L-Aspartate <=> 4-Phospho-L-aspartate. Reaction R00480 (LG197_25850), as in step 1 of module M00018.
(2) 4-Phospho-L-aspartate <=> L-Aspartate 4-semialdehyde. Reaction R02291 (asd), as in step 2 of module M00018.
(3) L-Aspartate 4-semialdehyde <=> (2S,4S)-4-Hydroxy-2,3,4,5-tetrahydrodipicolinate. L-Aspartate 4-semialdehyde + Pyruvate <=> (2S,4S)-4-Hydroxy-2,3,4,5-tetrahydrodipicolinate + H2O (R10147, EC 4.3.3.7). Catalysed by 4-hydroxy-tetrahydrodipicolinate synthase: LG197_13155, dapA (LG197_16180), dapA (LG197_27075).
(4) (2S,4S)-4-Hydroxy-2,3,4,5-tetrahydrodipicolinate <=> 2,3,4,5-Tetrahydrodipicolinate. 2,3,4,5-Tetrahydrodipicolinate + NAD+ + H2O <=> (2S,4S)-4-Hydroxy-2,3,4,5-tetrahydrodipicolinate + NADH + H+ (R04198, EC 1.17.1.8). Catalysed by 4-hydroxy-tetrahydrodipicolinate reductase: dapB (LG197_01165). Alternatively: 2,3,4,5-Tetrahydrodipicolinate + NADP+ + H2O <=> (2S,4S)-4-Hydroxy-2,3,4,5-tetrahydrodipicolinate + NADPH + H+ (R04199, EC 1.17.1.8). Catalysed by 4-hydroxy-tetrahydrodipicolinate reductase: dapB.
(5) 2,3,4,5-Tetrahydrodipicolinate <=> LL-2,6-Diaminoheptanedioate. Reaction R07613.
(6) LL-2,6-Diaminoheptanedioate <=> meso-2,6-Diaminoheptanedioate (R02735, EC 5.1.1.7). Catalysed by diaminopimelate epimerase: dapF (LG197_03900).
(7) meso-2,6-Diaminoheptanedioate <=> L-Lysine. meso-2,6-Diaminoheptanedioate <=> L-Lysine + CO2 (R00451, EC 4.1.1.20). Catalysed by diaminopimelate decarboxylase: lysA (LG197_03895), lysA (LG197_13220).

Trehalose biosynthesis, D-glucose-1P => trehalose (module M00565, partly present)
(1) D-Glucose 1-phosphate <=> ADP-glucose. Reaction R00948.
